Base excision repair - Dehalococcoides mccartyi 195
KEGG pathway det03410
Organism: Dehalococcoides mccartyi 195 (Prokaryotes > Bacteria > Chloroflexota > Dehalococcoides)
Genes are placed on KEGG's reference pathway by orthology. The organism may not use every step.
Class: Genetic Information Processing > Replication and repair

Base excision repair (BER) is the predominant DNA damage repair pathway for the processing of small base lesions, derived from oxidation and alkylation damages. BER is normally defined as DNA repair initiated by lesion-specific DNA glycosylases and completed by either of the two sub-pathways: short-patch BER where only one nucleotide is replaced and long-patch BER where 2-13 nucleotides are replaced. Each sub-pathway of BER relies on the formation of protein complexes that assemble at the site of the DNA lesion and facilitate repair in a coordinated fashion. This process of complex formation appears to provide an increase in specificity and efficiency to the BER pathway, thereby facilitating the maintenance of genome integrity by preventing the accumulation of highly toxic repair intermediates.

## Genes
nth (DET0935): endonuclease III [K10773; EC 3.2.2.-, 4.2.99.18]
mutM (DET1389): formamidopyrimidine-DNA glycosylase [K10563; EC 3.2.2.23, 4.2.99.18]
DET0437: uracil-DNA glycosylase, putative [K21929; EC 3.2.2.27]
DET0392: AP endonuclease, family 2 protein [K01151; EC 3.1.21.2]
polA (DET1391): DNA-directed DNA polymerase I [K02335; EC 2.7.7.7]
recJ (DET0964): single-stranded-DNA-specific exonuclease RecJ [K07462; EC 3.1.-.-]
ligA (DET0596): DNA ligase, NAD-dependent [K01972; EC 6.5.1.2]
